Model Exported from COBRA Toolbox (emilpaulitz/PCM): genome-scale metabolic model of Arabidopsis thaliana
File Triticum_aestivum.pcm.v2.xml in the GitHub repository emilpaulitz/PCM.

The model has 1277 reactions, 972 metabolites and 1977 genes. Metabolites by compartment: chloroplast 657, cytosol 105, chloroplastMembrane 101, plastoglobuli 96, outerChloroplastEnvelopeMembrane 12, thylakoidLumen 1.

Subsystems (reactions, genes):
- SLIME pseudo reaction: 210, 0
- transport: 113, 8
- export: 80, 0
- Reactions with no subsystem: 74, 117
- fatty acid synthesis: 47, 70
- Nucleotide metabolism: 45, 49
- 2-Oxocarboxylic acid metabolism: 39, 134
- import: 38, 0
- Carotenoid metabolism: 37, 32
- galactolipid synthesis, prokaryotic pathway: 36, 11
- Purine metabolism: 32, 81
- Pyrimidine metabolism: 32, 161
- porphyrin and chlorophyll metabolism: 30, 100
- exchange: 26, 0
- Arginine and proline metabolism: 22, 60
- Cysteine and methionine metabolism: 22, 67
- Calvin-Benson cycle: 21, 114
- Starch and sucrose metabolism: 21, 70
- Aminoacyl-tRNA biosynthesis: 21, 15
- Alanine, aspartate and glutamate metabolism: 20, 63
- Pyruvate metabolism: 19, 39
- Glycine, serine and threonine metabolism: 19, 65
- Valine, leucine and isoleucine biosynthesis: 19, 54
- terpenoid backbone biosynthesis: 19, 54
- Ubiquinone and other terpenoid-quinone biosynthesis: 18, 14
- pseudo reaction: 15, 1
- Glycolysis / Gluconeogenesis: 15, 80
- Phenylalanine, tyrosine and tryptophan biosynthesis: 15, 47
- Thiamine metabolism: 15, 15
- galactolipid synthesis, eukaryotic pathway: 14, 11
- Selenocompound metabolism: 13, 18
- MetaCyc:gluconeogenesis I: 12, 77
- Riboflavin metabolism: 12, 20
- Nicotinate and nicotinamide metabolism: 12, 45
- MetaCyc:glycolysis I (from glucose 6-phosphate): 11, 89
- MetaCyc:Calvin-Benson-Bassham cycle: 11, 72
- Phylloquinone biosynthesis: 11, 4
- Glyoxylate and dicarboxylate metabolism: 10, 47
- MetaCyc:glycolysis II (from fructose 6-phosphate): 10, 80
- Histidine metabolism: 10, 17
- MetaCyc:L-histidine biosynthesis: 10, 17
- MetaCyc:L-arginine biosynthesis II (acetyl cycle): 10, 42
- MetaCyc:glycolysis IV: 9, 75
- Fructose and mannose metabolism: 9, 33
- MetaCyc:methylerythritol phosphate pathway II: 9, 37
- Vitamin B6 metabolism: 9, 3
- Water-water cycle: 8, 328
- Glutathione metabolism: 8, 19
- photorespiration: 8, 34
- MetaCyc:Rubisco shunt: 8, 57
- Pentose phosphate pathway: 8, 14
- Oxidative phosphate pentose cycle: 8, 52
- MetaCyc:vitamin E biosynthesis (tocopherols): 8, 5
- Strigol biosynthesis: 8, 4
- Lightreactions: 7, 390
- Lysine biosynthesis: 7, 30
- MetaCyc:L-lysine biosynthesis VI: 7, 38
- MetaCyc:sucrose biosynthesis I (from photosynthesis): 7, 59
- Sulfur metabolism: 7, 11
- Galactose metabolism: 7, 7
- Pantothenate and CoA biosynthesis: 7, 24
- Shikimate Pathway: 7, 22
- MetaCyc:pyridoxal 5'-phosphate salvage II (plants): 7, 2
- MetaCyc:2-carboxy-1,4-naphthoquinol biosynthesis: 7, 6
- MetaCyc:serotonin and melatonin biosynthesis II: 7, 2
- Nitrogen metabolism: 6, 19
- MetaCyc:TCA cycle variation V (plant): 6, 30
- MetaCyc:NAD de novo biosynthesis I: 6, 12
- MetaCyc:L-tryptophan biosynthesis: 6, 20
- MetaCyc:L-leucine biosynthesis: 6, 22
- MetaCyc:methylerythritol phosphate pathway I: 6, 33
- IMP synthesis: 6, 37
- terpenoid backbone biosynthesis, MEP/DOXP pathway: 6, 22
- THF biosynthesis: 6, 10
- MetaCyc:pyridoxal 5'-phosphate salvage I: 6, 2
- MetaCyc:1,4-dihydroxy-2-naphthoate biosynthesis II (plants): 6, 5
- MetaCyc:vitamin E biosynthesis (tocotrienols): 6, 4
- Diterpenoid biosynthesis: 6, 6
- MetaCyc:L-valine biosynthesis: 5, 24
- MetaCyc:L-citrulline biosynthesis: 5, 11
- MetaCyc:TCA cycle II (plants and fungi): 5, 30
- MetaCyc:flavin biosynthesis I (bacteria and plants): 5, 14
- MetaCyc:urea cycle: 5, 14
- MetaCyc:inosine-5'-phosphate biosynthesis II: 5, 27
- MetaCyc:chorismate biosynthesis from 3-dehydroquinate: 5, 12
- MetaCyc:L-ornithine biosynthesis I: 5, 15
- MetaCyc:sucrose biosynthesis II: 5, 21
- ABA precursors: 5, 11
- MetaCyc:D-galactose degradation I (Leloir pathway): 5, 5
- starch synthesis: 5, 34
- starch degradation: 5, 8
- glycerolipid metabolism: 5, 13
- MetaCyc:NAD salvage (plants): 5, 36
- Plastoquinone biosynthesis: 5, 10
- MetaCyc:pyrimidine deoxyribonucleotides de novo biosynthesis I: 5, 3
- MetaCyc:pyrimidine deoxyribonucleotides de novo biosynthesis II: 5, 3
- Porphyrin metabolism: 5, 10
- chlorophyll degradation: 5, 3
- MetaCyc:nitrogen remobilization from senescing leaves: 4, 30
- MetaCyc:pyrimidine ribonucleotides interconversion: 4, 7
- MetaCyc:guanosine ribonucleotides de novo biosynthesis: 4, 14
- glycerophospholipid metabolism: 4, 12
- Inositol phosphate metabolism: 4, 9
- MetaCyc:5-aminoimidazole ribonucleotide biosynthesis I: 4, 13
- MetaCyc:L-arginine biosynthesis I (via L-ornithine): 4, 11
- MetaCyc:photorespiration I: 4, 15
- MetaCyc:photorespiration III: 4, 15
- MetaCyc:tetrapyrrole biosynthesis I (from glutamate): 4, 17
- MetaCyc:GDP-mannose biosynthesis: 4, 16
- MetaCyc:starch biosynthesis: 4, 26
- MetaCyc:3,8-divinyl-chlorophyllide a biosynthesis I (aerobic, light-dependent): 4, 25
- MetaCyc:heme b biosynthesis I (aerobic): 4, 20
- MetaCyc:L-methionine biosynthesis II: 4, 8
- MetaCyc:stachyose degradation: 4, 6
- MetaCyc:palmitate biosynthesis II (type II fatty acid synthase): 4, 2
- MetaCyc:palmitate biosynthesis III: 4, 2
- diacylglycerol synthesis, chloroplast: 4, 0
- lipid remodeling, cold stress: 4, 0
- cytokinin biosynthesis: 4, 3
- Butanoate metabolism: 4, 12
- C5-Branched dibasic acid metabolism: 4, 12
- MetaCyc:thiamine diphosphate biosynthesis IV (eukaryotes): 4, 2
- MetaCyc:NAD salvage pathway V (PNC V cycle): 4, 35
- MetaCyc:adenosine ribonucleotides de novo biosynthesis: 3, 9
- MetaCyc:reactive oxygen species degradation: 3, 7
- MetaCyc:glyoxylate cycle: 3, 24
- MetaCyc:L-serine biosynthesis I: 3, 17
- MetaCyc:L-tyrosine biosynthesis II: 3, 4
- MetaCyc:gamma-glutamyl cycle (plant pathway): 3, 7
- Propanoate metabolism: 3, 12
- MetaCyc:pentose phosphate pathway (non-oxidative branch) I: 3, 22
- Glucosinolate biosynthesis: 3, 7
- Valine, leucine and isoleucine degradation: 3, 7
- MetaCyc:ornithine-citrulline shuttle: 3, 22
- MetaCyc:L-phenylalanine biosynthesis II: 3, 14
- MetaCyc:L-isoleucine biosynthesis I (from threonine): 3, 17
- MetaCyc:sucrose degradation II (sucrose synthase): 3, 12
- MetaCyc:L-Ndelta-acetylornithine biosynthesis: 3, 4
- MetaCyc:L-arginine degradation VI (arginase 2 pathway): 3, 4
- MetaCyc:S-adenosyl-L-methionine salvage II: 3, 4
- MetaCyc:glucose and glucose-1-phosphate degradation: 3, 3
- MetaCyc:D-galactose detoxification: 3, 6
- lysine synthesis: 3, 17
- phosphatidylglycerol synthesis, chloroplast: 3, 9
- MetaCyc:jasmonic acid biosynthesis: 3, 9
- oxylipin metabolism: 3, 9
- MetaCyc:NAD(P)/NADPH interconversion: 3, 8
- MetaCyc:pyrimidine ribonucleosides salvage I: 3, 4
- MetaCyc:pyrimidine deoxyribonucleotide phosphorylation: 3, 3
- MetaCyc:phytyl diphosphate biosynthesis: 3, 10
- MetaCyc:phylloquinol biosynthesis: 3, 3
- Biosynthesis of various nucleotide sugars: 3, 4
- MetaCyc:thiazole component of thiamine diphosphate biosynthesis III: 3, 1
- MetaCyc:uracil degradation I (reductive): 3, 1
- Cyanoamino acid metabolism: 3, 10
- MetaCyc:L-glutamate degradation IV: 3, 12
- HCN detoxification: 3, 6
- MetaCyc:5-deoxystrigol biosynthesis: 3, 3
- 5'-Deoxyadenosine salvage: 3, 1
- MetaCyc:Inorganic Nitrogen Assimilation: 2, 21
- MetaCyc:ammonia assimilation cycle II: 2, 21
- MetaCyc:glutamate-glutamine shuttle: 2, 21
- MetaCyc:glutathione-peroxide redox reactions: 2, 4
- MetaCyc:UTP and CTP de novo biosynthesis: 2, 6
- MetaCyc:ethanol degradation II: 2, 11
- MetaCyc:L-alanine degradation II (to D-lactate): 2, 7
- MetaCyc:superoxide radicals degradation: 2, 6
- MetaCyc:malate-oxaloacetate shuttle II: 2, 12
- MetaCyc:L-homoserine biosynthesis: 2, 18
- MetaCyc:CMP phosphorylation: 2, 6
- MetaCyc:pentose phosphate pathway (oxidative branch) I: 2, 20
- MetaCyc:glutathione biosynthesis: 2, 5
- MetaCyc:purine deoxyribonucleosides salvage: 2, 8
- MetaCyc:L-citrulline degradation: 2, 9
- MetaCyc:UMP biosynthesis I: 2, 9
- MetaCyc:3-dehydroquinate biosynthesis I: 2, 10
- MetaCyc:L-proline biosynthesis III (from L-ornithine): 2, 3
- MetaCyc:seleno-amino acid biosynthesis (plants): 2, 8
- MetaCyc:beta-carotene biosynthesis: 2, 3
- MetaCyc:violaxanthin, antheraxanthin and zeaxanthin interconversion: 2, 1
- MetaCyc:neoxanthin biosynthesis: 2, 3
- MetaCyc:zeaxanthin biosynthesis: 2, 3
- MetaCyc:GDP-alpha-D-glucose biosynthesis: 2, 3
- MetaCyc:UDP-alpha-D-glucose biosynthesis: 2, 3
- MetaCyc:dTDP-beta-L-rhamnose biosynthesis: 2, 3
- MetaCyc:assimilatory sulfate reduction II: 2, 6
- sulfur assimilation: 2, 6
- MetaCyc:assimilatory sulfate reduction IV: 2, 7
- MetaCyc:sulfate activation for sulfonation: 2, 7
- THF recycling: 2, 13
- NAD synthesis: 2, 4
- pyruvate decarboxylation: 2, 16
- lysophosphatidic acid synthesis, chloroplast: 2, 1
- phosphatidic acid synthesis, chloroplast: 2, 0
- sulfolipid synthesis, prokaryotic pathway: 2, 9
- sulfolipid synthesis, eukaryotic pathway: 2, 7
- MetaCyc:trans, trans-farnesyl diphosphate biosynthesis: 2, 0
- MetaCyc:alpha-carotene biosynthesis: 2, 6
- MetaCyc:4-aminobenzoate biosynthesis I: 2, 8
- MetaCyc:tetrahydrofolate biosynthesis II: 2, 8
- MetaCyc:L-tyrosine degradation I: 2, 6
- MetaCyc:pyrimidine salvage pathway: 2, 3
- MetaCyc:myo-inositol biosynthesis: 2, 2
- MetaCyc:hydroxymethylpyrimidine salvage: 2, 2
- MetaCyc:4-amino-2-methyl-5-diphosphomethylpyrimidine biosynthesis I: 2, 2
- MetaCyc:trans-lycopene biosynthesis II (oxygenic phototrophs and green sulfur bacteria): 2, 2
- MetaCyc:L-arginine degradation I (arginase pathway): 2, 4
- Salicylic acid biosynthesis: 2, 2
- MetaCyc:trehalose biosynthesis I: 2, 14
- MetaCyc:putrescine biosynthesis I: 2, 3
- MetaCyc:homocysteine and cysteine interconversion: 2, 5
- MetaCyc:1D-myo-inositol hexakisphosphate biosynthesis III (Spirodela polyrrhiza): 2, 0
- MetaCyc:pyrimidine deoxyribonucleosides salvage: 2, 2
- Ascorbate and aldarate metabolism: 2, 1
- MetaCyc:phytochromobilin biosynthesis: 2, 4
- Monoterpenoid biosynthesis: 2, 2
- MetaCyc:ent-kaurene biosynthesis I: 2, 2
- MetaCyc:D-serine degradation: 2, 1
- MetaCyc:L-methionine degradation I (to L-homocysteine): 2, 4
- MetaCyc:UTP and CTP dephosphorylation I: 2, 3
- MetaCyc:adenosine nucleotides degradation I: 2, 4
- MetaCyc:pseudouridine degradation: 2, 9
- MetaCyc:4-aminobutanoate degradation I: 2, 5
- MetaCyc:cyanide detoxification I: 2, 6
- MetaCyc:L-glutamate biosynthesis V: 1, 6
- MetaCyc:L-glutamine degradation I: 1, 4
- MetaCyc:L-alanine biosynthesis II: 1, 6
- MetaCyc:L-alanine degradation III: 1, 6
- MetaCyc:malate-oxaloacetate shuttle I: 1, 7
- MetaCyc:L-aspartate biosynthesis: 1, 12
- MetaCyc:L-aspartate degradation I: 1, 12
- MetaCyc:L-phenylalanine degradation III: 1, 4
- MetaCyc:glycerol-3-phosphate shuttle: 1, 7
- MetaCyc:L-cysteine biosynthesis I: 1, 7
- MetaCyc:beta-alanine biosynthesis II: 1, 10
- MetaCyc:L-leucine degradation I: 1, 7
- MetaCyc:mevalonate pathway I (eukaryotes and bacteria): 1, 10
- MetaCyc:adenosine deoxyribonucleotides de novo biosynthesis I: 1, 5
- MetaCyc:photosynthesis light reactions I (plastocyanin): 1, 5
- MetaCyc:L-valine degradation I: 1, 7
- MetaCyc:L-phenylalanine biosynthesis III (cytosolic, plants): 1, 2
- Fatty acid metabolism: 1, 3
- MetaCyc:L-isoleucine degradation I: 1, 7
- MetaCyc:UDP-N-acetyl-D-glucosamine biosynthesis II: 1, 9
- MetaCyc:sucrose degradation III (sucrose invertase): 1, 9
- MetaCyc:gallate biosynthesis: 1, 0
- MetaCyc:L-proline biosynthesis I (from L-glutamate): 1, 0
- MetaCyc:L-proline degradation I: 1, 0
- MetaCyc:abscisic acid biosynthesis: 1, 8
- MetaCyc:ascorbate glutathione cycle: 1, 24
- MetaCyc:CO2 fixation into oxaloacetate (anaplerotic): 1, 4
- MetaCyc:cyanate degradation: 1, 4
- UMP synthesis: 1, 4
- MetaCyc:L-glutamine biosynthesis I: 1, 15
- MetaCyc:ammonia assimilation cycle I: 1, 15
- glutamine synthesis: 1, 15
- MetaCyc:L-threonine biosynthesis: 1, 7
- MetaCyc:nitrate reduction II (assimilatory): 1, 2
- nitrate assimilation: 1, 2
- pyrophosphate recycling: 1, 3
- PRPP synthesis: 1, 14
- MetaCyc:UDP-alpha-D-galactose biosynthesis: 1, 0
- UDP-galactose synthesis: 1, 0
- CDP-diacylglycerol synthesis, chloroplast: 1, 1
- phosphatidylglycerophosphate synthesis, chloroplast: 1, 0
- MetaCyc:sulfoquinovosyl diacylglycerol biosynthesis: 1, 6
- lipid remodeling, heat shock stress: 1, 0
- MetaCyc:alpha-linolenate metabolites biosynthesis: 1, 5
- MetaCyc:traumatin and (Z)-3-hexen-1-yl acetate biosynthesis: 1, 5
- MetaCyc:geranyl diphosphate biosynthesis: 1, 0
- MetaCyc:polyisoprenoid biosynthesis: 1, 0
- MetaCyc:geranylgeranyl diphosphate biosynthesis: 1, 0
- MetaCyc:plaunotol biosynthesis: 1, 0
- Redox cofactors: 1, 0
- MetaCyc:lutein biosynthesis: 1, 3
- MetaCyc:L-asparagine biosynthesis I: 1, 0
- MetaCyc:trans-zeatin biosynthesis: 1, 3
- MetaCyc:adenine and adenosine salvage II: 1, 1
- MetaCyc:S-methyl-5-thio-alpha-D-ribose 1-phosphate degradation I: 1, 1
- MetaCyc:3-(4-hydroxyphenyl)pyruvate biosynthesis: 1, 5
- MetaCyc:gamma-glutamyl cycle: 1, 2
- MetaCyc:glutathione degradation: 1, 2
- MetaCyc:guanosine deoxyribonucleotides de novo biosynthesis I: 1, 3
- MetaCyc:methylglyoxal degradation I: 1, 1
- MetaCyc:methylglyoxal degradation VIII: 1, 1
- MetaCyc:glycine betaine biosynthesis III (plants): 1, 1
- MetaCyc:selenate reduction: 1, 4
- Carotenoid biosynthesis: 1, 1
- MetaCyc:nonaprenyl diphosphate biosynthesis I: 1, 2
- MetaCyc:nonaprenyl diphosphate biosynthesis II: 1, 2
- MetaCyc:putrescine biosynthesis III: 1, 1
- MetaCyc:salicylate biosynthesis I: 1, 2
- MetaCyc:salicylate biosynthesis II: 1, 2
- MetaCyc:pyrimidine nucleobases salvage I: 1, 1
- MetaCyc:putrescine biosynthesis II: 1, 2
- MetaCyc:acetyl-CoA biosynthesis from citrate: 1, 0
- MetaCyc:sulfite oxidation IV (sulfite oxidase): 1, 0
- Benzoate degradation: 1, 0
- Degradation of aromatic compounds: 1, 0
- Dioxin degradation: 1, 0
- Xylene degradation: 1, 0
- MetaCyc:L-glutamate degradation I: 1, 1
- Tryptophan metabolism: 1, 2
- MetaCyc:monoterpene biosynthesis: 1, 1
- MetaCyc:NADH repair (eukaryotes): 1, 1
- MetaCyc:NADPH repair (eukaryotes): 1, 1
- MetaCyc:S-adenosyl-L-methionine biosynthesis: 1, 2
- MetaCyc:ethene biosynthesis I (plants): 1, 2
- MetaCyc:adenine and adenosine salvage VI: 1, 7
- MetaCyc:L-ornithine biosynthesis II: 1, 3
- MetaCyc:guanosine nucleotides degradation I: 1, 3
- MetaCyc:guanosine nucleotides degradation II: 1, 3
- MetaCyc:hexaprenyl diphosphate biosynthesis: 1, 13
- MetaCyc:heptaprenyl diphosphate biosynthesis: 1, 13
- MetaCyc:plastoquinol-9 biosynthesis I: 1, 1
- MetaCyc:octaprenyl diphosphate biosynthesis: 1, 13
- MetaCyc:pyrimidine deoxyribonucleotides dephosphorylation: 1, 0
- MetaCyc:pyrimidine ribonucleosides salvage II: 1, 2
- MetaCyc:urea degradation II: 1, 1
- MetaCyc:GDP-L-fucose biosynthesis I (from GDP-D-mannose): 1, 3
- MetaCyc:L-asparagine degradation I: 1, 8
- MetaCyc:guanine and guanosine salvage III: 1, 0
- MetaCyc:4-aminobutanoate degradation IV: 1, 3
- Tyrosine metabolism: 1, 3
- MetaCyc:cyanide degradation: 1, 2
- MetaCyc:D-mannose degradation I: 1, 2
- MetaCyc:mannitol biosynthesis: 1, 2
- MetaCyc:mannitol degradation II: 1, 2
- MetaCyc:glycerol degradation I: 1, 2
- MetaCyc:L-serine biosynthesis II: 1, 2
- MetaCyc:glycine biosynthesis: 1, 2

Biomass reaction BiomassRxn (biomass): 5 H2O, water + 10 Adenosine 5-triphosphate + Nicotinamide adenine dinucleotide + 6 Nicotinamide adenine dinucleotide phosphate - reduced + 2.5 O2, oxygen + Glucose + 5 H+, proton + Pigments + Proteins + Lipid + Starch, X+5 glucose units + Secondary metabolites and precursors prod. in chloroplast + Nucleotides lump metabolite => 5 Nicotinamide adenine dinucleotide phosphate + 10 Adenosine 5-diphosphate + 10 Orthophosphate

Biomass reaction PigmentPool (biomass): 0.1305 beta-Carotene + [PR010401] Chlorophyll_a + 0.3212 [PR010401] Chlorophyll_b + 0.0112 Zeaxanthin + 0.0112 Antheraxanthin + 0.1497 Lutein + 0.0596 neoxanthin + 0.0112 Violaxanthin + 0.1 epsilon-Carotene + 0.1 7,8-Dihydro-beta-carotene + 0.1 (3Z)-Phytochromobilin => Pigments